One subsystem of Leaf359 (apachecolab/GEM-Generation-Pipeline), a genome-scale metabolic model of an organism or community that the file does not name: 695 reactions and 273 genes (part 2 of 4).

185. Fatty acid oxidation (n-C16:0)
   ATP + 8 CoA + 7 FAD + 7 H_2O + Hexadecanoate (n-C16:0) + 7 NAD+ -> 8 Acetyl-CoA + AMP + 7 FADH2 + 7 H+ + 7 NADH + Diphosphate  (cytosol)

186. Fatty acid oxidation (octadecanoate)
   ATP + 9 CoA + 8 FAD + 8 H_2O + 8 NAD+ + Octadecanoate (n-C18:0) -> 9 Acetyl-CoA + AMP + 8 FADH2 + 8 H+ + 8 NADH + Diphosphate  (cytosol)

187. Iron transport from ferric dicitrate via ABC system  periplasm
   ATP [cytosol] + Fe(III)dicitrate [periplasm] + H_2O [cytosol] -> ADP [cytosol] + Fe(III)dicitrate [cytosol] + H+ [cytosol] + Phosphate [cytosol]
   Genes: WP_056069736.1

188. Ferric dicitrate chelation
   2 Citrate + Iron (III) <-> Fe(III)dicitrate  (cytosol)
   Genes: none (spontaneous)

189. Iron transport from ferric-dicitrate via ABC system (periplasm)
   ATP [cytosol] + Fe(III)dicitrate [periplasm] + H_2O [cytosol] -> ADP [cytosol] + 2 Citrate [cytosol] + Iron (III) [cytosol] + H+ [cytosol] + Phosphate [cytosol]
   Genes: WP_056069736.1 or WP_056072764.1

190. Iron (III) transport via ABC system (GTP) (periplasm)
   Iron (III) [periplasm] + GTP [cytosol] + H_2O [cytosol] -> Iron (III) [cytosol] + GDP [cytosol] + H+ [cytosol] + Phosphate [cytosol]
   Genes: WP_056069153.1

191. Enterochelin transport2 via ABC system periplasm
   ATP [cytosol] + Enterochelin [cytosol] + H_2O [cytosol] -> ADP [cytosol] + Enterochelin [periplasm] + H+ [cytosol] + Phosphate [cytosol]
   Genes: WP_056071277.1

192. Enterochelin transport (secretion periplasm)
   Enterochelin [periplasm] + H+ [periplasm] -> Enterochelin [extracellular space] + H+ [cytosol]
   Genes: WP_082482223.1

193. Fe-enterobactin transport via ABC system (periplasm), EC 3.6.3.34
   ATP [cytosol] + Fe-enterobactin [periplasm] + H_2O [cytosol] -> ADP [cytosol] + Fe-enterobactin [cytosol] + H+ [cytosol] + Phosphate [cytosol]
   Genes: WP_056066975.1

194. Fe-enterobactin reduction (Fe(III)-unloading)
   FADH2 + 2 Fe-enterobactin -> 2 Enterochelin + FAD + 2 Iron (II) + 2 H+  (cytosol)

195. N formimino L glutamate inimohydrolase
   N-Formimidoyl-L-glutamate + H_2O + H+ -> N-Formyl-L-glutamate + Ammonium  (cytosol)

196. Glycine betaine demethylase
   Glycine betaine + H_2O + O_2 -> N,N-Dimethylglycine + Formaldehyde + Hydrogen peroxide  (cytosol)
   Genes: WP_056073383.1

197. GcvH-L complex reverse ADP ribosylation
   N-Lipoyl ADP-ribose gcvh-L protein + H_2O -> ADPribose + N-Lipoyl gcvh-L protein + H+  (cytosol)
   Genes: WP_056066842.1

198. GcvH-L complex ADP ribosylation
   N-Lipoyl gcvh-L protein + NAD+ -> N-Lipoyl ADP-ribose gcvh-L protein + Nicotinamide  (cytosol)

199. GDP-mannose phyrophosphatase, EC 3.6.1.-, 3.6.1.21
   GDP-D-mannose + H_2O -> GMP + 2 H+ + D-Mannose 1-phosphate  (cytosol)
   Genes: WP_056070450.1

200. GDTPR
   H_2O + PppGpp -> 8 H+ + Phosphate + Guanosine 3',5'-bis(diphosphate)  (cytosol)
   Genes: WP_056067493.1

201. Glucan hydrolysis by beta-1,4- and beta-1,3 glucosidase
   Beta-1,3/1,4-glucan (Barley, n=4, Glc beta1->3,4 Glc) + 3 H_2O -> 4 D-Glucose  (cytosol)
   Genes: WP_056065725.1

202. GalMr_2
   Alpha D-glucose <-> D-Glucose  (cytosol)
   Genes: WP_056065905.1

203. Glucan hydrolysis by beta-1,4- and beta-1,3 glucosidase
   Beta-1,3/1,4-glucan (Barley, n=6, Glc beta1->3,4 Glc) + 5 H_2O -> 6 D-Glucose  (cytosol)
   Genes: WP_056065725.1

204. Glucan transport via ATP transporter
   ATP [cytosol] + Beta-1,3/1,4-glucan (Barley, n=6, Glc beta1->3,4 Glc) [extracellular space] + H_2O [cytosol] -> ADP [cytosol] + Beta-1,3/1,4-glucan (Barley, n=6, Glc beta1->3,4 Glc) [cytosol] + H+ [cytosol] + Phosphate [cytosol]

205. Glucan transport via ATP transporter
   ATP [cytosol] + Beta-1,3/1,4-glucan (Barley, n=4, Glc beta1->3,4 Glc) [extracellular space] + H_2O [cytosol] -> ADP [cytosol] + Beta-1,3/1,4-glucan (Barley, n=4, Glc beta1->3,4 Glc) [cytosol] + H+ [cytosol] + Phosphate [cytosol]

206. Glycine betaine CoA thioesterase
   Glycine betaine coenzyme A + H_2O -> CoA + Glycine betaine + H+  (cytosol)

207. Dipeptide transport via ABC system gly-gln
   ATP [cytosol] + Gly-Gln [extracellular space] + H_2O [cytosol] -> ADP [cytosol] + Gly-Gln [cytosol] + H+ [cytosol] + Phosphate [cytosol]
   Genes: WP_056072194.1

208. Tripeptide transport
   ATP [cytosol] + Glycine-glycine-glutamine tripeptide [extracellular space] + H_2O [cytosol] -> ADP [cytosol] + Glycine-glycine-glutamine tripeptide [cytosol] + H+ [cytosol] + Phosphate [cytosol]
   Genes: WP_056072194.1

209. Gly-Leu ABC transporters
   ATP [cytosol] + Gly-Leu [extracellular space] + H_2O [cytosol] -> ADP [cytosol] + Gly-Leu [cytosol] + Phosphate [cytosol]
   Genes: WP_056072194.1

210. Dipeptide transport via ABC system gly-met
   ATP [cytosol] + Gly-Met [extracellular space] + H_2O [cytosol] -> ADP [cytosol] + Gly-Met [cytosol] + H+ [cytosol] + Phosphate [cytosol]
   Genes: WP_056072194.1

211. Glyoxalase III, EC 4.2.1.130
   H_2O + Methylglyoxal -> H+ + D-Lactate  (cytosol)
   Genes: WP_082482139.1

212. Gly-Phe ABC transporters
   ATP [cytosol] + Gly-Phe [extracellular space] + H_2O [cytosol] -> ADP [cytosol] + Gly-Phe [cytosol] + Phosphate [cytosol]
   Genes: WP_056072194.1

213. Glycine transport via ABC system
   ATP [cytosol] + Glycine [extracellular space] + H_2O [cytosol] -> ADP [cytosol] + Glycine [cytosol] + H+ [cytosol] + Phosphate [cytosol]
   Genes: WP_056072895.1

214. Glycerophosphodiester phosphodiesterase (Glycerophosphoglycerol)
   Glycerophosphoglycerol [extracellular space] + H_2O [cytosol] -> Glycerol 3-phosphate [cytosol] + Glycerol [cytosol] + H+ [cytosol]
   Genes: WP_056072106.1

215. Acyl-phosphate:glycerol-3-phosphate acyltransferase (C12:0)
   Dodecanoly-phosphate (n-C12:0) + Glycerol 3-phosphate -> 1-dodecanoyl-sn-glycerol 3-phosphate + H+ + Phosphate  (cytosol)

216. Acyl-phosphate:glycerol-3-phosphate acyltransferase (C14:1)
   Glycerol 3-phosphate + Tetradecanoyl-phosphate (n-C14:1) -> 1-tetradec-7-enoyl-sn-glycerol 3-phosphate + H+ + Phosphate  (cytosol)

217. Reduced glutathione via ABC system (periplasm)
   ATP [cytosol] + Reduced glutathione [periplasm] + H_2O [cytosol] -> ADP [cytosol] + Reduced glutathione [cytosol] + H+ [cytosol] + Phosphate [cytosol]
   Genes: (WP_056065763.1 and WP_056067413.1 and WP_056072841.1) or (WP_056065763.1 and WP_056067413.1 and WP_056072213.1 and WP_056072841.1)

218. Arsenate reductase, EC 1.20.4.1
   Arsenate + 2 Reduced glutathione + 2 H+ -> Arsenite + Oxidized glutathione + H_2O  (cytosol)
   Genes: WP_056073269.1

219. Arsenite transport via diffusion (extracellular to cytoplasm)
   Arsenite [cytosol] <-> Arsenite [extracellular space]

220. Glutathione transport
   ATP [cytosol] + Reduced glutathione [extracellular space] + H_2O [cytosol] -> ADP [cytosol] + Reduced glutathione [cytosol] + H+ [cytosol] + Phosphate [cytosol]
   Genes: WP_056067413.1 or WP_056068962.1 or WP_056072895.1

221. Glutaredoxin reductase, EC 1.8.4.2
   Glutaredoxin (oxidized) + 2 Reduced glutathione -> Glutaredoxin (reduced) + Oxidized glutathione  (cytosol)

222. Ribonucleoside-diphosphate reductase (ADP) (glutaredoxin)
   ADP + Glutaredoxin (reduced) -> DADP + Glutaredoxin (oxidized) + H_2O  (cytosol)
   Genes: WP_056067882.1

223. Deoxyadenylate kinase, EC 2.7.4.11, 2.7.4.13, 2.7.4.3
   ATP + DAMP <-> ADP + DADP  (cytosol)
   Genes: WP_056068895.1

224. GTP amine hydrolysis (spontaneous)
   GTP + H_2O + H+ -> Ammonium + XTP  (cytosol)
   Genes: none (spontaneous)

225. Hydroxymethl pyrimidine phosphate ABC transport
   4-Amino-5-hydroxymethyl-2-methylpyrimidine [extracellular space] + ATP [cytosol] + H_2O [cytosol] -> 4-Amino-5-hydroxymethyl-2-methylpyrimidine [cytosol] + ADP [cytosol] + H+ [cytosol] + Phosphate [cytosol]
   Genes: WP_056067803.1

226. Hydroxymethylpyrimidine kinase (CTP)
   4-Amino-5-hydroxymethyl-2-methylpyrimidine + CTP -> 4-Amino-2-methyl-5-phosphomethylpyrimidine + CDP + H+  (cytosol)

227. Ribonucleoside-diphosphate reductase (CDP) (glutaredoxin)
   CDP + Glutaredoxin (reduced) -> DCDP + Glutaredoxin (oxidized) + H_2O  (cytosol)
   Genes: WP_056067882.1

228. 3-phosphohydroxypyruvate phosphatase
   3-Phosphohydroxypyruvate + H_2O -> Hydroxypyruvate + Phosphate  (cytosol)
   Genes: WP_056073012.1

229. Isoleucine dehydrogenase, EC 1.4.1.20, 1.4.1.9
   H_2O + L-Isoleucine + NAD+ <-> R 2 Oxo 3 methylpentanoate + H+ + NADH + Ammonium  (cytosol)
   Genes: WP_056070497.1

230. Tripeptide transport
   ATP [cytosol] + H_2O [cytosol] + Lysine-glutamine-glycine tripeptide [extracellular space] -> ADP [cytosol] + H+ [cytosol] + Lysine-glutamine-glycine tripeptide [cytosol] + Phosphate [cytosol]
   Genes: WP_056072194.1

231. L methionine S oxide transport via ABC system
   ATP [cytosol] + H_2O [cytosol] + L Methionine S oxide [extracellular space] -> ADP [cytosol] + H+ [cytosol] + L Methionine S oxide [cytosol] + Phosphate [cytosol]
   Genes: WP_056069097.1

232. L methionine S oxide reductase  trdrd, EC 1.8.4.13, 1.8.4.14
   L Methionine S oxide + Reduced thioredoxin -> H_2O + L-Methionine + Oxidized thioredoxin  (cytosol)
   Genes: WP_056070690.1

233. L-methionine transport via ABC system (periplasm)
   ATP [cytosol] + H_2O [cytosol] + L-Methionine [periplasm] -> ADP [cytosol] + H+ [cytosol] + L-Methionine [cytosol] + Phosphate [cytosol]
   Genes: WP_056071404.1 or WP_056072895.1

234. Methionine oxidation 2 (spontaneous)
   Hydrogen peroxide + L-Methionine -> H_2O + L-methionine-R-sulfoxide  (cytosol)
   Genes: none (spontaneous)

235. Molybdate transport via ABC system (periplasm), EC 3.6.3.29
   ATP [cytosol] + H_2O [cytosol] + Molybdate [periplasm] -> ADP [cytosol] + H+ [cytosol] + Molybdate [cytosol] + Phosphate [cytosol]
   Genes: WP_056068962.1 or WP_056069736.1

236. N-acetylornithine deacetylase
   N-Acetyl-L-glutamate 5-semialdehyde + H_2O -> Acetate + L-Glutamate 5-semialdehyde  (cytosol)
   Genes: WP_056065923.1

237. NAD diphosphatase, EC 3.6.1.22, 3.6.1.9
   H_2O + NAD+ -> AMP + 2 H+ + NMN  (cytosol)
   Genes: WP_056065794.1

238. NAD diphosphatase, peroxisomal
   H_2O + NAD+ <-> AMP + 2 H+ + NMN  (cytosol)
   Genes: WP_056065794.1

239. Nicotinamide ribonucleotide phosphohydrolase, EC 3.1.3.-, 3.1.3.5
   H_2O + NMN -> Phosphate + N Ribosylnicotinamide  (cytosol)
   Genes: WP_056072205.1

240. NADH hydratase
   H_2O + NADH -> (R)-NADHX  (cytosol)
   Genes: WP_056073365.1 (can also be spontaneous)

241. NADHX epimerase
   Adenosine 5'-(3-{5-[(2S)-5-carbamoyl-2-hydroxy-3,4-dihydropyridin-1-yl]-5-deoxy-?-D-ribofuranosyl} dihydrogen diphosphate) <-> (R)-NADHX  (cytosol)
   Genes: WP_056073594.1

242. NADH hydratase
   H_2O + NADH -> Adenosine 5'-(3-{5-[(2S)-5-carbamoyl-2-hydroxy-3,4-dihydropyridin-1-yl]-5-deoxy-?-D-ribofuranosyl} dihydrogen diphosphate)  (cytosol)
   Genes: WP_056073365.1 (can also be spontaneous)

243. NADHX dehydratase
   ADP + Adenosine 5'-(3-{5-[(2S)-5-carbamoyl-2-hydroxy-3,4-dihydropyridin-1-yl]-5-deoxy-?-D-ribofuranosyl} dihydrogen diphosphate) -> AMP + H+ + NADH + Phosphate  (cytosol)
   Genes: WP_056073594.1

244. NADPH hydratase
   H_2O + NADPH -> (R)-NADPHX  (cytosol)
   Genes: WP_056073365.1 (can also be spontaneous)

245. NADPHX epimerase
   (R)-NADPHX <-> (S)-NADPHX  (cytosol)
   Genes: WP_056073594.1

246. NADPHX dehydratase
   ADP + (S)-NADPHX -> AMP + H+ + NADPH + Phosphate  (cytosol)
   Genes: WP_056073594.1

247. NADPH hydratase
   H_2O + NADPH -> (S)-NADPHX  (cytosol)
   Genes: WP_056073365.1 (can also be spontaneous)

248. NAabc
   ATP [cytosol] + H_2O [cytosol] + Sodium [extracellular space] -> ADP [cytosol] + H+ [cytosol] + Sodium [cytosol] + Phosphate [cytosol]
   Genes: WP_056072363.1

249. N Formyl maleate deformylase, EC 3.5.1.106
   H_2O + N-Formyl maleamic acid -> Formate + H+ + Maleamate  (cytosol)
   Genes: WP_056068166.1

250. Pyrazinamidase, EC 3.5.1.107
   H_2O + Maleamate -> Maleate + Ammonium  (cytosol)

251. Maleate cis trans isomerase, EC 5.2.1.1
   Maleate <-> Fumarate  (cytosol)
   Genes: WP_121366421.1

252. Fumarate reductase NADH
   Fumarate + H+ + NADH -> NAD+ + Succinate  (cytosol)
   Genes: WP_056068614.1

253. Fumarate reductase / succinate dehydrogenase (irreversible) (periplasmic, membrane potential dissipating)
   2 H+ [periplasm] + Menaquinone 8 [cytosol] + Succinate [cytosol] -> Fumarate [cytosol] + 2 H+ [cytosol] + Menaquinol 8 [cytosol]
   Genes: WP_056067614.1 and WP_056067617.1 and WP_056067622.1

254. Menaquinone cytochrome oxidoreductase (periplasmic) 3 proton translocated / 2e-
   2 Ferricytochrome c [cytosol] + H+ [cytosol] + Menaquinol 8 [cytosol] -> 2 Ferrocytochrome C [cytosol] + 3 H+ [periplasm] + Menaquinone 8 [cytosol]
   Genes: WP_056068047.1 and WP_056068050.1

255. Menaquinone:FAD oxidoreductase
   FADH2 + Menaquinone 8 -> FAD + Menaquinol 8  (cytosol)
   Genes: WP_056073383.1 or (WP_056072276.1 and WP_056073383.1)

256. Quinol monooxygenase (menaquinol 8)
   Menaquinol 8 + 2 O_2 -> 2 H+ + Menaquinone 8 + 2 Superoxide anion  (cytosol)

257. Succinyl:benzoate CoA transferase
   Benzoate + 4 H+ + Succinyl-CoA <-> Benzoyl-CoA + Succinate  (cytosol)

258. Succinyl:4-hydroxybenzoate CoA transferase
   4-Hydroxybenzoate + Succinyl-CoA <-> 4 hydroxybenoyl CoA + Succinate  (cytosol)

259. Nickel transport via ABC system (uptake, periplasm), EC 3.6.3.24
   ATP [cytosol] + H_2O [cytosol] + Nickel [periplasm] -> ADP [cytosol] + H+ [cytosol] + Nickel [cytosol] + Phosphate [cytosol]
   Genes: WP_056067834.1

260. Nickel transport out via antiport (periplasm)
   H+ [periplasm] + Potassium [periplasm] + Nickel [cytosol] -> H+ [cytosol] + Potassium [cytosol] + Nickel [periplasm]
   Genes: WP_056071781.1 or (WP_056066317.1 and WP_056069121.1 and WP_056073224.1)

261. Nickel transport via diffusion (extracellular to periplasm)
   Nickel [extracellular space] <-> Nickel [periplasm]
   Genes: WP_056068534.1 or WP_056072547.1

262. Nickel transport in/out via permease(noH+)
   Nickel [cytosol] <-> Nickel [extracellular space]
   Genes: WP_056071119.1

263. Naphthoate synthase b
   1,4-Dihydroxy-2-naphthoyl-CoA + H_2O -> CoA + 1,4-Dihydroxy-2-naphthoate + H+  (cytosol)

264. Nucleoside-triphosphatase (ATP), EC 3.6.1.15, 3.6.1.3, 3.6.1.5, 3.6.1.8, 3.6.3.1, 3.6.3.10, 3.6.3.11, 3.6.3.12, 3.6.3.14, 3.6.3.15, 3.6.3.16, 3.6.3.17, 3.6.3.18, 3.6.3.19, 3.6.3.2, 3.6.3.20, 3.6.3.21, 3.6.3.22, 3.6.3.23, 3.6.3.24, 3.6.3.25, 3.6.3.26, 3.6.3.27, 3.6.3.28, 3.6.3.29, 3.6.3.3, 3.6.3.30, 3.6.3.31, 3.6.3.32, 3.6.3.33, 3.6.3.34, 3.6.3.35, 3.6.3.36, 3.6.3.37, 3.6.3.38, 3.6.3.39, 3.6.3.4, 3.6.3.40, 3.6.3.41, 3.6.3.42, 3.6.3.43, 3.6.3.44, 3.6.3.46, 3.6.3.47, 3.6.3.48, 3.6.3.49, 3.6.3.5, 3.6.3.50, 3.6.3.51, 3.6.3.52, 3.6.3.53, 3.6.3.54, 3.6.3.6, 3.6.3.7, 3.6.3.8, 3.6.3.9, 3.6.4.1, 3.6.4.10, 3.6.4.11, 3.6.4.12, 3.6.4.13, 3.6.4.2, 3.6.4.3, 3.6.4.4, 3.6.4.5, 3.6.4.6, 3.6.4.7, 3.6.4.8, 3.6.4.9
   ATP + H_2O -> ADP + H+ + Phosphate  (cytosol)
   Genes: WP_056066637.1 or WP_056072373.1

265. Nucleoside triphosphate pyrophosphorylase (gtp), EC 3.6.1.-, 3.6.1.8, 3.6.1.9
   GTP + H_2O -> GMP + H+ + Diphosphate  (cytosol)
   Genes: WP_056072990.1 or WP_056073888.1

266. Nucleoside triphosphate pyrophosphorylase (gtp)
   GTP + H_2O -> GMP + H+ + Diphosphate  (cytosol)
   Genes: WP_056070560.1

267. Nucleoside triphosphate pyrophosphorylase (dctp), EC 3.6.1.12, 3.6.1.65, 3.6.1.9
   DCTP + H_2O -> DCMP + H+ + Diphosphate  (cytosol)
   Genes: WP_056066853.1 or WP_056072990.1

268. Nucleoside triphosphate pyrophosphorylase (ctp), EC 3.6.1.65, 3.6.1.8, 3.6.1.9
   CTP + H_2O -> CMP + H+ + Diphosphate  (cytosol)
   Genes: WP_056072990.1

269. Nucleoside triphosphate pyrophosphorylase (datp), EC 3.6.1.19, 3.6.1.9
   DATP + H_2O -> DAMP + H+ + Diphosphate  (cytosol)
   Genes: WP_056072990.1

270. Nucleoside triphosphate pyrophosphorylase (atp), EC 3.6.1.8, 3.6.1.9
   ATP + H_2O -> AMP + H+ + Diphosphate  (cytosol)
   Genes: WP_056072990.1

271. Phosphatidate transport via ABC system (n-C12:0, periplasm)
   ATP [cytosol] + H_2O [cytosol] + 1,2-didodecanoyl-sn-glycerol 3-phosphate [cytosol] -> ADP [cytosol] + H+ [cytosol] + 1,2-didodecanoyl-sn-glycerol 3-phosphate [periplasm] + Phosphate [cytosol]
   Genes: WP_056068505.1 or WP_056070872.1

272. Phosphatidate phosphatase (periplasmic, n-C12:0)
   H_2O + 1,2-didodecanoyl-sn-glycerol 3-phosphate -> 1,2-Diacyl-sn-glycerol (didodecanoyl, n-C12:0) + Phosphate  (periplasm)

273. 1,2 diacylglycerol transport via flipping (periplasm to cytoplasm, n-C12:0)
   1,2-Diacyl-sn-glycerol (didodecanoyl, n-C12:0) [periplasm] -> 1,2-Diacyl-sn-glycerol (didodecanoyl, n-C12:0) [cytosol]

274. Phosphatidate transport via ABC system (n-C14:0, periplasm)
   ATP [cytosol] + H_2O [cytosol] + 1,2-ditetradecanoyl-sn-glycerol 3-phosphate [cytosol] -> ADP [cytosol] + H+ [cytosol] + 1,2-ditetradecanoyl-sn-glycerol 3-phosphate [periplasm] + Phosphate [cytosol]
   Genes: WP_056068505.1 or WP_056070872.1

275. Phosphatidate phosphatase (periplasmic, n-C14:0)
   H_2O + 1,2-ditetradecanoyl-sn-glycerol 3-phosphate -> 1,2-Diacyl-sn-glycerol (ditetradecanoyl, n-C14:0) + Phosphate  (periplasm)

276. 1,2 diacylglycerol transport via flipping (periplasm to cytoplasm, n-C14:0)
   1,2-Diacyl-sn-glycerol (ditetradecanoyl, n-C14:0) [periplasm] -> 1,2-Diacyl-sn-glycerol (ditetradecanoyl, n-C14:0) [cytosol]

277. Phosphatidate transport via ABC system (n-C14:1, periplasm)
   ATP [cytosol] + H_2O [cytosol] + 1,2-ditetradec-7-enoyl-sn-glycerol 3-phosphate [cytosol] -> ADP [cytosol] + H+ [cytosol] + 1,2-ditetradec-7-enoyl-sn-glycerol 3-phosphate [periplasm] + Phosphate [cytosol]
   Genes: WP_056068505.1 or WP_056070872.1

278. Phosphatidate phosphatase (periplasmic, n-C14:1)
   H_2O + 1,2-ditetradec-7-enoyl-sn-glycerol 3-phosphate -> 1,2-Diacyl-sn-glycerol (ditetradec-7-enoyl, n-C14:1) + Phosphate  (periplasm)

279. 1,2 diacylglycerol transport via flipping (periplasm to cytoplasm, n-C14:1)
   1,2-Diacyl-sn-glycerol (ditetradec-7-enoyl, n-C14:1) [periplasm] -> 1,2-Diacyl-sn-glycerol (ditetradec-7-enoyl, n-C14:1) [cytosol]

280. Phosphatidate transport via ABC system (n-C16:0, periplasm)
   ATP [cytosol] + H_2O [cytosol] + 1,2-dihexadecanoyl-sn-glycerol 3-phosphate [cytosol] -> ADP [cytosol] + H+ [cytosol] + 1,2-dihexadecanoyl-sn-glycerol 3-phosphate [periplasm] + Phosphate [cytosol]
   Genes: WP_056068505.1 or WP_056070872.1

281. Phosphatidate transport via ABC system (n-C16:1, periplasm)
   ATP [cytosol] + H_2O [cytosol] + 1,2-dihexadec-9-enoyl-sn-glycerol 3-phosphate [cytosol] -> ADP [cytosol] + H+ [cytosol] + 1,2-dihexadec-9-enoyl-sn-glycerol 3-phosphate [periplasm] + Phosphate [cytosol]
   Genes: WP_056068505.1 or WP_056070872.1

282. Phosphatidate phosphatase (periplasmic, n-C16:1)
   H_2O + 1,2-dihexadec-9-enoyl-sn-glycerol 3-phosphate -> 1,2-Diacyl-sn-glycerol (dihexadec-9-enoyl, n-C16:1) + Phosphate  (periplasm)

283. 1,2 diacylglycerol transport via flipping (periplasm to cytoplasm, n-C16:1)
   1,2-Diacyl-sn-glycerol (dihexadec-9-enoyl, n-C16:1) [periplasm] -> 1,2-Diacyl-sn-glycerol (dihexadec-9-enoyl, n-C16:1) [cytosol]

284. Phosphatidate transport via ABC system (n-C18:0, periplasm)
   ATP [cytosol] + H_2O [cytosol] + 1,2-dioctadecanoyl-sn-glycerol 3-phosphate [cytosol] -> ADP [cytosol] + H+ [cytosol] + 1,2-dioctadecanoyl-sn-glycerol 3-phosphate [periplasm] + Phosphate [cytosol]
   Genes: WP_056068505.1 or WP_056070872.1

285. Phosphatidate phosphatase (periplasmic, n-C18:0)
   H_2O + 1,2-dioctadecanoyl-sn-glycerol 3-phosphate -> 1,2-Diacyl-sn-glycerol (dioctadecanoyl, n-C18:0) + Phosphate  (periplasm)

286. 1,2 diacylglycerol transport via flipping (periplasm to cytoplasm, n-C18:0)
   1,2-Diacyl-sn-glycerol (dioctadecanoyl, n-C18:0) [periplasm] -> 1,2-Diacyl-sn-glycerol (dioctadecanoyl, n-C18:0) [cytosol]

287. Phosphatidate transport via ABC system (n-C18:1, periplasm)
   ATP [cytosol] + H_2O [cytosol] + 1,2-dioctadec-11-enoyl-sn-glycerol 3-phosphate [cytosol] -> ADP [cytosol] + H+ [cytosol] + 1,2-dioctadec-11-enoyl-sn-glycerol 3-phosphate [periplasm] + Phosphate [cytosol]
   Genes: WP_056068505.1 or WP_056070872.1

288. Phosphatidate phosphatase (periplasmic, n-C18:1)
   H_2O + 1,2-dioctadec-11-enoyl-sn-glycerol 3-phosphate -> 1,2-Diacyl-sn-glycerol (dioctadec-11-enoyl, n-C18:1) + Phosphate  (periplasm)

289. 1,2 diacylglycerol transport via flipping (periplasm to cytoplasm, n-C18:1)
   1,2-Diacyl-sn-glycerol (dioctadec-11-enoyl, n-C18:1) [periplasm] -> 1,2-Diacyl-sn-glycerol (dioctadec-11-enoyl, n-C18:1) [cytosol]

290. PANO
   H_2O + Methylglyoxal + NAD+ -> 2 H+ + NADH + Pyruvate  (cytosol)
   Genes: WP_056066584.1

291. Phosphatidate phosphatase (n-C16:1)
   H_2O + 1,2-dihexadec-9-enoyl-sn-glycerol 3-phosphate -> 1,2-Diacyl-sn-glycerol (dihexadec-9-enoyl, n-C16:1) + Phosphate  (cytosol)
   Genes: WP_056073168.1

292. Phosphatidate phosphatase (n-C18:1)
   H_2O + 1,2-dioctadec-11-enoyl-sn-glycerol 3-phosphate -> 1,2-Diacyl-sn-glycerol (dioctadec-11-enoyl, n-C18:1) + Phosphate  (cytosol)
   Genes: WP_056073168.1

293. PAPSSH, EC 3.6.2.2
   2 H+ + Adenosine 3',5'-bisphosphate + Sulfate <-> H_2O + 3'-Phosphoadenylyl sulfate  (cytosol)

294. Pyrodoxine-5-phosphate synthase c
   3-Amino-2-oxopropyl phosphate + 1-deoxy-D-xylulose 5-phosphate <-> 2 H_2O + H+ + Pyridoxine 5'-phosphate + Phosphate  (cytosol)
   Genes: WP_056068164.1

295. Phosphatidylethanolamine transport via ABC system (n-C12:0, periplasm)
   ATP [cytosol] + H_2O [cytosol] + Phosphatidylethanolamine (didodecanoyl, n-C12:0) [cytosol] -> ADP [cytosol] + H+ [cytosol] + Phosphatidylethanolamine (didodecanoyl, n-C12:0) [periplasm] + Phosphate [cytosol]
   Genes: WP_056068505.1 or WP_056070872.1

296. Phospholipase A1 (phosphatidylethanolamine, n-C12:0) (periplasm)
   H_2O + Phosphatidylethanolamine (didodecanoyl, n-C12:0) -> 2-Acyl-sn-glycero-3-phosphoethanolamine (n-C12:0) + Dodecanoate (n-C12:0) + H+  (periplasm)

297. 2-Acyl-sn-glycero-3-phosphoethanolamine (n-C12:0) transporter via facilitated diffusion (periplasm)
   2-Acyl-sn-glycero-3-phosphoethanolamine (n-C12:0) [periplasm] -> 2-Acyl-sn-glycero-3-phosphoethanolamine (n-C12:0) [cytosol]

298. Phosphatidylethanolamine transport via ABC system (n-C14:1, periplasm)
   ATP [cytosol] + H_2O [cytosol] + Phosphatidylethanolamine (ditetradec-7-enoyl, n-C14:1) [cytosol] -> ADP [cytosol] + H+ [cytosol] + Phosphatidylethanolamine (ditetradec-7-enoyl, n-C14:1) [periplasm] + Phosphate [cytosol]
   Genes: WP_056068505.1 or WP_056070872.1

299. Phospholipase A1 (phosphatidylethanolamine, n-C14:1) (periplasm)
   H_2O + Phosphatidylethanolamine (ditetradec-7-enoyl, n-C14:1) -> 2-Acyl-sn-glycero-3-phosphoethanolamine (n-C14:1) + H+ + Tetradecenoate (n-C14:1)  (periplasm)

300. 2-Acyl-sn-glycero-3-phosphoethanolamine (n-C14:1) transporter via facilitated diffusion (periplasm)
   2-Acyl-sn-glycero-3-phosphoethanolamine (n-C14:1) [periplasm] -> 2-Acyl-sn-glycero-3-phosphoethanolamine (n-C14:1) [cytosol]

301. Fatty-acid-CoA ligase (tetradecenoate transport via vectoral Co-A coupling)
   ATP [cytosol] + CoA [cytosol] + H+ [periplasm] + Tetradecenoate (n-C14:1) [periplasm] -> AMP [cytosol] + H+ [cytosol] + Diphosphate [cytosol] + Tetradecenoyl-CoA (n-C14:1CoA) [cytosol]

302. Phosphatidylethanolamine transport via ABC system (n-C16:1, periplasm)
   ATP [cytosol] + H_2O [cytosol] + Phosphatidylethanolamine (dihexadec-9enoyl, n-C16:1) [cytosol] -> ADP [cytosol] + H+ [cytosol] + Phosphatidylethanolamine (dihexadec-9enoyl, n-C16:1) [periplasm] + Phosphate [cytosol]
   Genes: WP_056068505.1 or WP_056070872.1

303. Phospholipase A1 (phosphatidylethanolamine, n-C16:1) (periplasm)
   H_2O + Phosphatidylethanolamine (dihexadec-9enoyl, n-C16:1) -> 2-Acyl-sn-glycero-3-phosphoethanolamine (n-C16:1) + H+ + Hexadecenoate (n-C16:1)  (periplasm)

304. 2-Acyl-sn-glycero-3-phosphoethanolamine (n-C16:1) transporter via facilitated diffusion (periplasm)
   2-Acyl-sn-glycero-3-phosphoethanolamine (n-C16:1) [periplasm] -> 2-Acyl-sn-glycero-3-phosphoethanolamine (n-C16:1) [cytosol]

305. Phosphatidylglycerol transport via ABC system (n-C14:0, periplasm)
   ATP [cytosol] + H_2O [cytosol] + Phosphatidylglycerol (ditetradecanoyl, n-C14:0) [cytosol] -> ADP [cytosol] + H+ [cytosol] + Phosphatidylglycerol (ditetradecanoyl, n-C14:0) [periplasm] + Phosphate [cytosol]
   Genes: WP_056068505.1 or WP_056070872.1

306. Cardiolipin synthase (periplasmic, n-C14:0)
   2 Phosphatidylglycerol (ditetradecanoyl, n-C14:0) <-> Cardiolipin (tetratetradecanoyl, n-C14:0) + Glycerol  (periplasm)

307. Cardiolipin hydrolase (periplasm, n-C14:0)
   Cardiolipin (tetratetradecanoyl, n-C14:0) + H_2O -> H+ + 1,2-ditetradecanoyl-sn-glycerol 3-phosphate + Phosphatidylglycerol (ditetradecanoyl, n-C14:0)  (periplasm)

308. Phospholipase A1 (phosphatidylglycerol, n-C14:0) (periplasm)
   H_2O + Phosphatidylglycerol (ditetradecanoyl, n-C14:0) -> 2-Acyl-sn-glycero-3-phosphoglycerol (n-C14:0) + H+ + Tetradecanoate (n-C14:0)  (periplasm)

309. 2-Acyl-sn-glycero-3-phosphoglycerol (n-C14:0) transporter via facilitated diffusion (periplasm)
   2-Acyl-sn-glycero-3-phosphoglycerol (n-C14:0) [periplasm] -> 2-Acyl-sn-glycero-3-phosphoglycerol (n-C14:0) [cytosol]

310. 2-acyl-glycerophospho-glycerol acyltransferase (n-C14:0)
   2-Acyl-sn-glycero-3-phosphoglycerol (n-C14:0) + ATP + Tetradecanoate (n-C14:0) -> AMP + Phosphatidylglycerol (ditetradecanoyl, n-C14:0) + Diphosphate  (cytosol)

311. Fatty-acid-CoA ligase (tetradecanoate transport via vectoral Co-A coupling)
   ATP [cytosol] + CoA [cytosol] + H+ [periplasm] + Tetradecanoate (n-C14:0) [periplasm] -> AMP [cytosol] + H+ [cytosol] + Diphosphate [cytosol] + Tetradecanoyl-CoA (n-C14:0CoA) [cytosol]

312. Acyl-CoA dehydrogenase (tetradecanoyl-CoA), EC 1.3.3.6, 1.3.8.7, 1.3.8.8, 1.3.8.9, 1.3.99.-, 1.3.99.3
   FAD + Tetradecanoyl-CoA (n-C14:0CoA) <-> FADH2 + Trans-Tetradec-2-enoyl-CoA  (cytosol)
   Genes: WP_056069107.1

313. Cardiolipin synthase (periplasmic, n-C16:0)
   2 Phosphatidylglycerol (dihexadecanoyl, n-C16:0) <-> Cardiolipin (tetrahexadecanoyl, n-C16:0) + Glycerol  (periplasm)

314. Cardiolipin hydrolase (periplasm, n-C16:0)
   Cardiolipin (tetrahexadecanoyl, n-C16:0) + H_2O -> H+ + 1,2-dihexadecanoyl-sn-glycerol 3-phosphate + Phosphatidylglycerol (dihexadecanoyl, n-C16:0)  (periplasm)

315. Cardiolipin synthase (periplasmic, n-C18:0)
   2 Phosphatidylglycerol (dioctadecanoyl, n-C18:0) <-> Cardiolipin (tetraoctadecanoyl, n-C18:0) + Glycerol  (periplasm)

316. Cardiolipin hydrolase (periplasm, n-C18:0)
   Cardiolipin (tetraoctadecanoyl, n-C18:0) + H_2O -> H+ + 1,2-dioctadecanoyl-sn-glycerol 3-phosphate + Phosphatidylglycerol (dioctadecanoyl, n-C18:0)  (periplasm)

317. Phospholipase A1 (phosphatidylglycerol, n-C18:0) (periplasm)
   H_2O + Phosphatidylglycerol (dioctadecanoyl, n-C18:0) -> 2-Acyl-sn-glycero-3-phosphoglycerol (n-C18:0) + H+ + Octadecanoate (n-C18:0)  (periplasm)

318. 2-Acyl-sn-glycero-3-phosphoglycerol (n-C18:0) transporter via facilitated diffusion (periplasm)
   2-Acyl-sn-glycero-3-phosphoglycerol (n-C18:0) [periplasm] -> 2-Acyl-sn-glycero-3-phosphoglycerol (n-C18:0) [cytosol]

319. 2-acyl-glycerophospho-glycerol acyltransferase (n-C18:0)
   2-Acyl-sn-glycero-3-phosphoglycerol (n-C18:0) + ATP + Octadecanoate (n-C18:0) -> AMP + Phosphatidylglycerol (dioctadecanoyl, n-C18:0) + Diphosphate  (cytosol)

320. Phosphatidylglycerol transport via ABC system (n-C18:0, periplasm)
   ATP [cytosol] + H_2O [cytosol] + Phosphatidylglycerol (dioctadecanoyl, n-C18:0) [cytosol] -> ADP [cytosol] + H+ [cytosol] + Phosphatidylglycerol (dioctadecanoyl, n-C18:0) [periplasm] + Phosphate [cytosol]
   Genes: WP_056068505.1 or WP_056070872.1

321. Fatty-acid-CoA ligase (octadecanoate transport via vectoral Co-A coupling)
   ATP [cytosol] + CoA [cytosol] + H+ [periplasm] + Octadecanoate (n-C18:0) [periplasm] -> AMP [cytosol] + H+ [cytosol] + Diphosphate [cytosol] + Stearoyl-CoA (n-C18:0CoA) [cytosol]

322. Acyl-CoA dehydrogenase (octadecanoyl-CoA)
   FAD + Stearoyl-CoA (n-C18:0CoA) <-> FADH2 + Trans-Octadec-2-enoyl-CoA  (cytosol)
   Genes: WP_056069107.1

323. Cardiolipin synthase (periplasmic, n-C18:1)
   2 Phosphatidylglycerol (dioctadec-11-enoyl, n-C18:1) <-> Cardiolipin (tetraoctadec-11-enoyl, n-C18:1) + Glycerol  (periplasm)

324. Cardiolipin hydrolase (periplasm, n-C18:1)
   Cardiolipin (tetraoctadec-11-enoyl, n-C18:1) + H_2O -> H+ + 1,2-dioctadec-11-enoyl-sn-glycerol 3-phosphate + Phosphatidylglycerol (dioctadec-11-enoyl, n-C18:1)  (periplasm)

325. Phospholipase A1 (phosphatidylglycerol, n-C18:1) (periplasm)
   H_2O + Phosphatidylglycerol (dioctadec-11-enoyl, n-C18:1) -> 2-Acyl-sn-glycero-3-phosphoglycerol (n-C18:1) + H+ + Octadecenoate (n-C18:1)  (periplasm)

326. 2-Acyl-sn-glycero-3-phosphoglycerol (n-C18:1) transporter via facilitated diffusion (periplasm)
   2-Acyl-sn-glycero-3-phosphoglycerol (n-C18:1) [periplasm] -> 2-Acyl-sn-glycero-3-phosphoglycerol (n-C18:1) [cytosol]

327. 2-acyl-glycerophospho-glycerol acyltransferase (n-C18:1)
   2-Acyl-sn-glycero-3-phosphoglycerol (n-C18:1) + ATP + Octadecenoate (n-C18:1) -> AMP + Phosphatidylglycerol (dioctadec-11-enoyl, n-C18:1) + Diphosphate  (cytosol)

328. Phosphatidylglycerol transport via ABC system (n-C18:1, periplasm)
   ATP [cytosol] + H_2O [cytosol] + Phosphatidylglycerol (dioctadec-11-enoyl, n-C18:1) [cytosol] -> ADP [cytosol] + H+ [cytosol] + Phosphatidylglycerol (dioctadec-11-enoyl, n-C18:1) [periplasm] + Phosphate [cytosol]
   Genes: WP_056068505.1 or WP_056070872.1

329. Fatty-acid-CoA ligase (octadecenoate transport via vectoral Co-A coupling)
   ATP [cytosol] + CoA [cytosol] + H+ [periplasm] + Octadecenoate (n-C18:1) [periplasm] -> AMP [cytosol] + H+ [cytosol] + Octadecenoyl-CoA (n-C18:1CoA) [cytosol] + Diphosphate [cytosol]

330. Phosphatidylglycerol transport via ABC system (n-C14:1, periplasm)
   ATP [cytosol] + H_2O [cytosol] + Phosphatidylglycerol (ditetradec-7-enoyl, n-C14:1) [cytosol] -> ADP [cytosol] + H+ [cytosol] + Phosphatidylglycerol (ditetradec-7-enoyl, n-C14:1) [periplasm] + Phosphate [cytosol]
   Genes: WP_056068505.1 or WP_056070872.1

331. Phospholipase A1 (phosphatidylglycerol, n-C14:1) (periplasm)
   H_2O + Phosphatidylglycerol (ditetradec-7-enoyl, n-C14:1) -> 2-Acyl-sn-glycero-3-phosphoglycerol (n-C14:1) + H+ + Tetradecenoate (n-C14:1)  (periplasm)

332. 2-Acyl-sn-glycero-3-phosphoglycerol (n-C14:1) transporter via facilitated diffusion (periplasm)
   2-Acyl-sn-glycero-3-phosphoglycerol (n-C14:1) [periplasm] -> 2-Acyl-sn-glycero-3-phosphoglycerol (n-C14:1) [cytosol]

333. 2-acyl-glycerophospho-glycerol acyltransferase (n-C14:1)
   2-Acyl-sn-glycero-3-phosphoglycerol (n-C14:1) + ATP + Tetradecenoate (n-C14:1) -> AMP + Phosphatidylglycerol (ditetradec-7-enoyl, n-C14:1) + Diphosphate  (cytosol)

334. Phosphatidylglycerol transport via ABC system (n-C16:0, periplasm)
   ATP [cytosol] + H_2O [cytosol] + Phosphatidylglycerol (dihexadecanoyl, n-C16:0) [cytosol] -> ADP [cytosol] + H+ [cytosol] + Phosphatidylglycerol (dihexadecanoyl, n-C16:0) [periplasm] + Phosphate [cytosol]
   Genes: WP_056068505.1 or WP_056070872.1

335. Phosphatidylglycerophosphate transport via ABC system (n-C12:0, periplasm)
   ATP [cytosol] + H_2O [cytosol] + Phosphatidylglycerophosphate (didodecanoyl, n-C12:0) [cytosol] -> ADP [cytosol] + H+ [cytosol] + Phosphatidylglycerophosphate (didodecanoyl, n-C12:0) [periplasm] + Phosphate [cytosol]
   Genes: WP_056068505.1 or WP_056070872.1

336. Phosphatidylglycerophosphate transport via ABC system (n-C14:0, periplasm)
   ATP [cytosol] + H_2O [cytosol] + Phosphatidylglycerophosphate (ditetradecanoyl, n-C14:0) [cytosol] -> ADP [cytosol] + H+ [cytosol] + Phosphatidylglycerophosphate (ditetradecanoyl, n-C14:0) [periplasm] + Phosphate [cytosol]
   Genes: WP_056068505.1 or WP_056070872.1

337. Phosphatidylglycerol phosphate phosphatase (periplasm, n-C14:0)
   H_2O + Phosphatidylglycerophosphate (ditetradecanoyl, n-C14:0) -> Phosphatidylglycerol (ditetradecanoyl, n-C14:0) + Phosphate  (periplasm)

338. Phosphatidylglycerophosphate transport via ABC system (n-C14:1, periplasm)
   ATP [cytosol] + H_2O [cytosol] + Phosphatidylglycerophosphate (ditetradec-7-enoyl, n-C14:1) [cytosol] -> ADP [cytosol] + H+ [cytosol] + Phosphatidylglycerophosphate (ditetradec-7-enoyl, n-C14:1) [periplasm] + Phosphate [cytosol]
   Genes: WP_056068505.1 or WP_056070872.1

339. Phosphatidylglycerol phosphate phosphatase (periplasm, n-C14:1)
   H_2O + Phosphatidylglycerophosphate (ditetradec-7-enoyl, n-C14:1) -> Phosphatidylglycerol (ditetradec-7-enoyl, n-C14:1) + Phosphate  (periplasm)

340. Phosphatidylglycerophosphate transport via ABC system (n-C16:0, periplasm)
   ATP [cytosol] + H_2O [cytosol] + Phosphatidylglycerophosphate (dihexadecanoyl, n-C16:0) [cytosol] -> ADP [cytosol] + H+ [cytosol] + Phosphatidylglycerophosphate (dihexadecanoyl, n-C16:0) [periplasm] + Phosphate [cytosol]
   Genes: WP_056068505.1 or WP_056070872.1

341. Phosphatidylglycerophosphate transport via ABC system (n-C16:1, periplasm)
   ATP [cytosol] + H_2O [cytosol] + Phosphatidylglycerophosphate (dihexadec-9-enoyl, n-C16:1) [cytosol] -> ADP [cytosol] + H+ [cytosol] + Phosphatidylglycerophosphate (dihexadec-9-enoyl, n-C16:1) [periplasm] + Phosphate [cytosol]
   Genes: WP_056068505.1 or WP_056070872.1

342. Phosphatidylglycerophosphate transport via ABC system (n-C18:0, periplasm)
   ATP [cytosol] + H_2O [cytosol] + Phosphatidylglycerophosphate (dioctadecanoyl, n-C18:0) [cytosol] -> ADP [cytosol] + H+ [cytosol] + Phosphatidylglycerophosphate (dioctadecanoyl, n-C18:0) [periplasm] + Phosphate [cytosol]
   Genes: WP_056068505.1 or WP_056070872.1

343. Phosphatidylglycerophosphate transport via ABC system (n-C18:1, periplasm)
   ATP [cytosol] + H_2O [cytosol] + Phosphatidylglycerophosphate (dioctadec-11-enoyl, n-C18:1) [cytosol] -> ADP [cytosol] + H+ [cytosol] + Phosphatidylglycerophosphate (dioctadec-11-enoyl, n-C18:1) [periplasm] + Phosphate [cytosol]
   Genes: WP_056068505.1 or WP_056070872.1

Subsystem: G